Cardiolipin Biosynthesis CL(11:0/a-13:0/17:0/17:0) (SMP0260137)

Organism: Mus musculus
Category: Metabolite Pathway / Metabolic

Summary:
Cardiolipin (CL) is an important component of the inner mitochondrial membrane where it constitutes about 20% of the total lipid composition. It is essential for the optimal function of numerous enzymes that are involved in mitochondrial energy metabolism (Wikipedia). Cardiolipin biosynthesis occurs mainly in the mitochondria, but there also exists an alternative synthesis route for CDP-diacylglycerol that takes place in the endoplasmic reticulum. This second route may supplement this pathway. All membrane-localized enzymes are coloured dark green in the image. First, dihydroxyacetone phosphate (or glycerone phosphate) from glycolysis is used by the cytosolic enzyme glycerol-3-phosphate dehydrogenase [NAD(+)] to synthesize sn-glycerol 3-phosphate. Second, the mitochondrial outer membrane enzyme glycerol-3-phosphate acyltransferase esterifies an acyl-group to the sn-1 position of sn-glycerol 3-phosphate to form 1-acyl-sn-glycerol 3-phosphate (lysophosphatidic acid or LPA). Third, the enzyme 1-acyl-sn-glycerol-3-phosphate acyltransferase converts LPA into phosphatidic acid (PA or 1,2-diacyl-sn-glycerol 3-phosphate) by esterifying an acyl-group to the sn-2 position of the glycerol backbone. PA is then transferred to the inner mitochondrial membrane to continue cardiolipin synthesis. Fourth, magnesium-dependent phosphatidate cytidylyltransferase catalyzes the conversion of PA into CDP-diacylglycerol. Fifth, CDP-diacylglycerol--glycerol-3-phosphate 3-phosphatidyltransferase synthesizes phosphatidylglycerophosphate (PGP). Sixth, phosphatidylglycerophosphatase and protein-tyrosine phosphatase dephosphorylates PGP to form phosphatidylglycerol (PG). Last, cardiolipin synthase catalyzes the synthesis of cardiolipin by transferring a phosphatidyl group from a second CDP-diacylglycerol to PG. It requires a divalent metal cation cofactor.

Proteins:
Glycerol-3-phosphate dehydrogenase [NAD(+)], cytoplasmic (Gpd1, P13707); Glycerol-3-phosphate dehydrogenase [NAD(+)], cytoplasmic (Gpd1, Q5DTS5); 1-Acyl-sn-glycerol-3-phosphate acyltransferase epsilon (Agpat5, Q9D1E8); 1-acyl-sn-glycerol-3-phosphate acyltransferase epsilon (Agpat5, Q8CGN6); Phosphatidate cytidylyltransferase 2 (Cds2, Q99L43); Phosphatidate cytidylyltransferase 2 (Cds2, Q6NSU1); CDP-diacylglycerol--glycerol-3-phosphate 3-phosphatidyltransferase, mitochondrial (Pgs1, Q8BHF7); CDP-diacylglycerol--glycerol-3-phosphate 3-phosphatidyltransferase, mitochondrial (Pgs1, Q8R4R7); Phosphatidylglycerophosphatase and protein-tyrosine phosphatase 1 (Ptpmt1, Q66GT5); Phosphatidylglycerophosphatase and protein-tyrosine phosphatase 1 (Ptpmt1, Q9D622); Glycerol-3-phosphate acyltransferase

Genes in the diagram:
Gpam

Metabolites:
Anteisotridecanoyl-CoA; Coenzyme A; Cytidine monophosphate; Cytidine triphosphate; Dihydroxyacetone phosphate; Glycerol 3-phosphate; Hydrogen Ion; NAD; NADH; PG(16:0/16:0); Phosphate; Pyrophosphate; Undecanoyl-CoA; Water

Reactions among these elements:
1. Dihydroxyacetone phosphate + NADH => Glycerol 3-phosphate + NAD; catalyst: Glycerol-3-phosphate dehydrogenase [NAD(+)], cytoplasmic (Gpd1)

References:
PMID 3027100, PMID 3755721, PMID 3015943, PMID 1721057, PMID 16682971, PMID 16141072